Cardiolipin Biosynthesis CL(a-13:0/i-20:0/i-14:0/i-16:0) (SMP0047988, PW048894)

Organism: Homo sapiens
Category: Disease

Description
Cardiolipin (CL) is an important component of the inner mitochondrial membrane where it constitutes about 20% of the total lipid composition. It is essential for the optimal function of numerous enzymes that are involved in mitochondrial energy metabolism. (Wikipedia) Cardiolipin biosynthesis occurs mainly in the mitochondria, but there also exists an alternative synthesis route for CDP-diacylglycerol that takes place in the endoplasmic reticulum. This second route may supplement this pathway. All membrane-localized enzymes are coloured dark green in the image. First, dihydroxyacetone phosphate (or glycerone phosphate) from glycolysis is used by the cytosolic enzyme glycerol-3-phosphate dehydrogenase [NAD(+)] to synthesize sn-glycerol 3-phosphate. Second, the mitochondrial outer membrane enzyme glycerol-3-phosphate acyltransferase esterifies an acyl-group to the sn-1 position of sn-glycerol 3-phosphate to form 1-acyl-sn-glycerol 3-phosphate (lysophosphatidic acid or LPA). Third, the enzyme 1-acyl-sn-glycerol-3-phosphate acyltransferase converts LPA into phosphatidic acid (PA or 1,2-diacyl-sn-glycerol 3-phosphate) by esterifying an acyl-group to the sn-2 position of the glycerol backbone. PA is then transferred to the inner mitochondrial membrane to continue cardiolipin synthesis. Fourth, magnesium-dependent phosphatidate cytidylyltransferase catalyzes the conversion of PA into CDP-diacylglycerol. Fifth, CDP-diacylglycerol--glycerol-3-phosphate 3-phosphatidyltransferase synthesizes phosphatidylglycerophosphate (PGP). Sixth, phosphatidylglycerophosphatase and protein-tyrosine phosphatase dephosphorylates PGP to form phosphatidylglycerol (PG). Last, cardiolipin synthase catalyzes the synthesis of cardiolipin by transferring a phosphatidyl group from a second CDP-diacylglycerol to PG. It requires a divalent metal cation cofactor. Newly synthesized cardiolipins undergo remodeling, a process carried out by the enzyme tafazzin. A mutated tafazzin gene disrupts this post-synthetic remodeling and causes Barth syndrome (BTHS), an X-linked human disease (PMID: 16973164). BTHS patients seem to lack acyl specificity and consequently, many potential cardiolipin species can exist (PMID: 16226238).

Reactions and transport
1. NADH + Dihydroxyacetone phosphate + Hydrogen Ion => NAD + Glycerol 3-phosphate; enzyme: Glycerol-3-phosphate dehydrogenase [NAD(+)], cytoplasmic (GPD1)
2. Anteisotridecanoyl-CoA + Glycerol 3-phosphate => Coenzyme A + LPA(a-13:0/0:0); enzyme: Glycerol-3-phosphate acyltransferase 1, mitochondrial (GPAM)
3. LPA(a-13:0/0:0) + Isoeicosanoyl-CoA => Coenzyme A + PA(a-13:0/i-20:0); enzyme: 1-acyl-sn-glycerol-3-phosphate acyltransferase epsilon (AGPAT5)
4. Cytidine triphosphate + PA(a-13:0/i-20:0) => CDP-DG(a-13:0/i-20:0) + Pyrophosphate; enzyme: Phosphatidate cytidylyltransferase 2 (CDS2); EC 2.7.7.41
5. CDP-DG(a-13:0/i-20:0) + Glycerol 3-phosphate => Cytidine monophosphate + PGP(a-13:0/i-20:0); enzyme: CDP-diacylglycerol--glycerol-3-phosphate 3-phosphatidyltransferase, mitochondrial (PGS1); EC 2.7.8.5
6. Water + PGP(a-13:0/i-20:0) => PG(a-13:0/i-20:0) + Phosphate; enzyme: Phosphatidylglycerophosphatase and protein-tyrosine phosphatase 1 (PTPMT1)
7. CDP-DG(i-14:0/i-16:0) + PG(a-13:0/i-20:0) => Cytidine monophosphate + CL(a-13:0/i-20:0/i-14:0/i-16:0); enzyme: Cardiolipin synthase (CRLS1)

Linked pathways
Glycolysis via Dihydroxyacetone phosphate

Proteins
Phosphatidate cytidylyltransferase 2 (CDS2, O95674); Cardiolipin synthase (CRLS1, Q9UJA2); CDP-diacylglycerol--glycerol-3-phosphate 3-phosphatidyltransferase, mitochondrial (PGS1, Q32NB8); Glycerol-3-phosphate acyltransferase 1, mitochondrial (GPAM, Q9HCL2); Glycerol-3-phosphate dehydrogenase [NAD(+)], cytoplasmic (GPD1, P21695); Phosphatidylglycerophosphatase and protein-tyrosine phosphatase 1 (PTPMT1, Q8WUK0); 1-acyl-sn-glycerol-3-phosphate acyltransferase epsilon (AGPAT5, Q9NUQ2)

Metabolites
Anteisotridecanoyl-CoA; CDP-DG(a-13:0/i-20:0); CDP-DG(i-14:0/i-16:0); CL(a-13:0/i-20:0/i-14:0/i-16:0); Coenzyme A; Cytidine monophosphate; Cytidine triphosphate; Dihydroxyacetone phosphate; Glycerol 3-phosphate; Hydrogen Ion; Isoeicosanoyl-CoA; LPA(a-13:0/0:0); NAD; NADH; PA(a-13:0/i-20:0); PG(a-13:0/i-20:0); PGP(a-13:0/i-20:0); Phosphate; Pyrophosphate; Water

References
PMID 16678169, PMID 21173190, PMID 22409430, PMID 18238778, PMID 16460752, PMID 24549054, PMID 7772607, PMID 14702039, PMID 17974005